One subsystem of filtered-Reactions.tbl (DriesClose/Validation-PaRMMoSaHN), a genome-scale metabolic model of an organism or community that the file does not name: 6 reactions and 4 genes.

1. ATP:2-dehydro-3-deoxy-D-gluconate 6-phosphotransferase, EC 2.7.1.178, 2.7.1.45
   ATP + 2-keto-3-deoxygluconate → H+ + ADP + 2-Keto-3-deoxy-6-phosphogluconate  (cytosol)
   Genes: BPNJPA_12330

2. 2-dehydro-3-deoxy-D-gluconate-6-phosphate D-glyceraldehyde-3-phosphate-lyase, EC 4.1.2.55, 4.1.2.14
   2-Keto-3-deoxy-6-phosphogluconate ⇌ Pyruvate + Glyceraldehyde3-phosphate  (cytosol)
   Genes: BPNJPA_12335

3. 2-dehydro-3-deoxy-D-galactonate-6-phosphate D-glyceraldehyde-3-phosphate-lyase (pyruvate-forming), EC 4.1.2.55, 4.1.2.14
   2-Dehydro-3-deoxy-D-galactonate 6-phosphate ⇌ Pyruvate + Glyceraldehyde3-phosphate  (cytosol)
   Genes: BPNJPA_12335

4. D-4-Hydroxy-2-oxoglutarate glyoxylate-lyase, EC 4.1.1.112, 4.1.1.3, 7.2.4.2
   (2R)-2-hydroxy-4-oxopentanedioate ⇌ Pyruvate + Glyoxalate  (cytosol)
   Genes: BPNJPA_07125 or BPNJPA_12335

5. 2-Dehydro-3-deoxy-D-gluconate:NAD+ 5-oxidoreductase, EC 1.1.1.127
   NAD + 2-keto-3-deoxygluconate ⇌ H+ + NADH + 2,5-Diketo-3-deoxy-D-gluconate  (cytosol)
   Genes: BPNJPA_12635

6. ATP:2-dehydro-3-deoxy-D-gluconate 6-phosphotransferase, EC 2.7.1.178, 2.7.1.45
   ATP + 2-keto-3-deoxygluconate → H+ + ADP + 2-Dehydro-3-deoxy-D-galactonate 6-phosphate  (cytosol)
   Genes: BPNJPA_12330

Subsystem: 3,6-anhydro-alpha-L-galactopyranose degradation